Lactobacillus plantarum strain RI-512 (Tjmoutinho/Lactobacillus): Ubiquinone and other terpenoid-quinone biosynthesis
Organism: Lactiplantibacillus plantarum
7 reactions and 8 genes.
The model file names no subsystems; reactions are grouped by the subsystem or pathway that their identifiers have in BiGG, VMH, KEGG or MetaCyc, so a group may be only a fragment of its pathway.

reaction | equation | compartment | EC | gene rule | PMID
L-Tyrosine:2-oxoglutarate aminotransferase | 2-Oxoglutarate + L-Tyrosine <=> L-Glutamate + p-hydroxyphenylpyruvate | cytosol | 2.6.1.1, 2.6.1.5, 2.6.1.57 | (1590_._375_._peg_._1603 or 1590_._375_._peg_._2691 or 1590_._375_._peg_._2693 or 1590_._375_._peg_._3069 or 1590_._375_._peg_._3079 or 1590_._375_._peg_._3080 or 1590_._375_._peg_._865) or 1590_._375_._peg_._288 | -
S-adenosyl-L-methionine:3-(all-trans-octaprenyl)benzene-1,2-diol 2-O-methyltransferase | S-Adenosyl-L-methionine + 2-Octaprenyl-6-hydroxyphenol => S-Adenosyl-homocysteine + H+ + 2-Octaprenyl-6-methoxyphenol | cytosol | 2.1.1.222 | - | -
rxn03397_c | S-Adenosyl-L-methionine + 2-Octaprenyl-6-methoxy-1,4-benzoquinone => S-Adenosyl-homocysteine + H+ + 2-Octaprenyl-3-methyl-6-methoxy-1,4-benzoquinone | cytosol | 2.1.1.201 | - | -
2-Octaprenyl-3-methyl-6-methoxy-1,4-benzoquinone ,NADPH2:oxygen oxidoreductase | NADPH + O2 + H+ + 2-Octaprenyl-3-methyl-6-methoxy-1,4-benzoquinone => H2O + NADP + 2-Octaprenyl-3-methyl-5-hydroxy-6-methoxy-1,4-benzoquinone | cytosol | 1.14.13.- | - | -
3-demethylubiquinone-9 3-o-methyltransferase | S-Adenosyl-L-methionine + 2-Octaprenyl-3-methyl-5-hydroxy-6-methoxy-1,4-benzoquinone => S-Adenosyl-homocysteine + H+ + Ubiquinone-8 | cytosol | 2.1.1.64 | - | -
all-trans-octaprenyl-diphosphate:4-hydroxybenzoate 3-octaprenyltransferase | 4-Hydroxybenzoate + Farnesylfarnesylgeraniol => PPi + H+ + 3-Octaprenyl-4-hydroxybenzoate | cytosol | 2.5.1.-, 2.5.1.39 | - | -
3-octaprenyl-4-hydroxybenzoate carboxy-lyase | H+ + 3-Octaprenyl-4-hydroxybenzoate => CO2 + 2-Octaprenylphenol | cytosol | 4.1.1.- | - | -

Genes: 1590_._375_._peg_._1603, 1590_._375_._peg_._2691, 1590_._375_._peg_._2693, 1590_._375_._peg_._3069, 1590_._375_._peg_._3079, 1590_._375_._peg_._3080, 1590_._375_._peg_._865, 1590_._375_._peg_._288